One subsystem of AGORA2 Escherichia coli KTE116, a genome-scale metabolic model of Escherichia coli KTE116, version 2.01: 18 reactions and 40 genes.

reaction | equation | compartment | EC | gene rule | PMID
2-Hydroxy-3-oxoadipate glyoxylate-lyase (carboxylating) | 2-Hydroxy-3-oxoadipate + CO2 <-> 2-Oxoglutarate + glyoxylate + H+ | cytosol | - | A1Y3_RS08830 | -
glyoxalate carboligase | 2 glyoxylate + H+ -> 2-Hydroxy-3-oxopropanoate + CO2 | cytosol | 4.1.1.47 | A1Y3_RS18505 or WP_001309310.1 | -
hydroxypyruvate isomerase | 3-hydroxypyruvate <-> 2-Hydroxy-3-oxopropanoate | cytosol | 5.3.1.22 | A1Y3_RS18500 or WP_000943556.1 | -
tartronate semialdehyde reductase irreversible | 2-Hydroxy-3-oxopropanoate + H+ + NADH -> D-glycerate + NAD+ | cytosol | - | (WP_001513468.1 or A1Y3_RS03845 or WP_000765839.1 or A1Y3_RS18495) or (WP_001513468.1 or A1Y3_RS18495 or WP_000765839.1 or A1Y3_RS03845) | -
Glycerate Kinase | ATP + D-glycerate -> D-Glycerate 2-phosphate + ADP + H+ | cytosol | 2.7.1.165, 2.7.1.31 | A1Y3_RS08175 or WP_001302086.1 or A1Y3_RS12130 | -
tartronate semialdehyde reductase, NADP | 2-Hydroxy-3-oxopropanoate + H+ + NADPH <-> D-glycerate + NADP+ | cytosol | 1.1.1.60 | (WP_001513468.1 or WP_000765839.1 or A1Y3_RS18495 or A1Y3_RS03845) or (WP_000765839.1 or A1Y3_RS18495 or A1Y3_RS03845 or WP_001513468.1) | -
Glyoxylate Oxidase | glyoxylate + H2O + NAD+ -> 2 H+ + NADH + oxalate(2-) | cytosol | - | WP_000153502.1 or WP_000115926.1 or WP_001065562.1 or WP_001075682.1 or WP_001309845.1 | -
Glyoxylate synthase, reversible | CoA + H+ + L-malate <-> Acetyl-CoA + glyoxylate + H2O | cytosol | 2.3.3.9 | 1182708.3.327_44.peg | -
Formate Dehydrogenase | Formate + NAD+ -> CO2 + NADH | cytosol | 1.2.1.2 | A1Y3_RS13060 or (A1Y3_RS13070 or A1Y3_RS13075) or A1Y3_RS13065 or A1Y3_RS12930 or (A1Y3_RS23820 or A1Y3_RS23825) or A1Y3_RS23835 or A1Y3_RS23830 or A1Y3_RS23815 | -
Formamide hydro-lyase | Formamide <-> hydrogen cyanide + H2O | cytosol | - | WP_001199390.1 | -
Glycolaldehyde Dehydrogenase | glycolaldehyde + H2O + NAD+ -> glycolate + 2 H+ + NADH | cytosol | 1.2.1.21 | A1Y3_RS13370 | -
Glycoaldehyde:CO2 ligase | CO2 + glycolaldehyde -> H+ + 3-hydroxypyruvate | cytosol | 4.1.1.40 | A1Y3_RS12895 or WP_000843779.1 | -
lacaldehyde reductase (S-propane-1,2-diol forming) | H+ + (S)-lactaldehyde + NADH <-> (S)-propane-1,2-diol + NAD+ | cytosol | 1.1.1.77 | (A1Y3_RS05865 or WP_000013588.1) or (A1Y3_RS05865 or WP_000013588.1) | -
Phosphoglycolate Phosphatase | 2-phosphonatoglycolate(3-) + H2O -> glycolate + phosphate | cytosol | 3.1.3.18 | WP_001031720.1 or A1Y3_RS02665 | -
(R,R)-tartrate carboxy-lyase (D-glycerate-forming), irreversible | H+ + L-tartrate -> CO2 + D-glycerate | cytosol | - | A1Y3_RS11325 and A1Y3_RS11325 | -
L(+)-tartrate dehydratase | L-tartrate -> H2O + Oxaloacetate | cytosol | 4.2.1.32 | A1Y3_RS04135 or A1Y3_RS04140 | -
tartrate dehydrogenase | NAD+ + L-tartrate <-> H+ + NADH + Oxaloglycolate | cytosol | 1.1.1.93 | (A1Y3_RS11325 and A1Y3_RS11325) or (WP_000978516.1 or A1Y3_RS11325) | -
meso-Tartaric acid:NAD+ oxidoreductase | NAD+ + meso-Tartrate <-> H+ + NADH + Oxaloglycolate | cytosol | 1.1.1.93 | (A1Y3_RS11325 and A1Y3_RS11325) or (WP_000978516.1 or A1Y3_RS11325) | -

Subsystem: Glyoxylate and dicarboxylate metabolism